# Isoleucine Biosynthesis (SMP0402215, PW413461)

Organism: Escherichia coli (strain ATCC 8739 / DSM 1576 / Crooks)
Category: Metabolite Pathway / Metabolic
Propagated by homology from SMP0000838

## Description
Isoleucine biosynthesis begins with L-threonine from the threonine biosynthesis pathway. L-threonine interacts with threonine dehydratase biosynthetic releasing water, a hydrogen ion and (2Z)-2-aminobut-2-enoate. The latter is isomerized into a 2-iminobutanoate which interacts with water and a hydrogen ion spontaneously, resulting in the release of ammonium and 2-ketobutyric acid. 2-ketobutyric acid reacts with pyruvic acid and hydrogen ions through an acetohydroxybutanoate synthase / acetolactate synthase 2 resulting in carbon dioxide and (S)-2-Aceto-2-hydroxybutanoic acid. (S)-2-Aceto-2-hydroxybutanoic acid is reduced by an NADPH driven acetohydroxy acid isomeroreductase releasing NADP and acetohydroxy acid isomeroreductase. The latter compound is dehydrated by a dihydroxy acid dehydratase resulting in 3-methyl-2-oxovaleric acid. This compound reacts in a reversible reaction with L-glutamic acid through a Branched-chain-amino-acid aminotransferase resulting in oxoglutaric acid and L-isoleucine. L-isoleucine can also be transported into the cytoplasm through two different methods: a branched chain amino acid ABC transporter or a branched chain amino acid transporter BrnQy.

## References
PMID 2473940, PMID 3315862, PMID 3550695, PMID 3897211, PMID 1569580, PMID 2989782, PMID 2989781, PMID 7686882, PMID 6308579, PMID 1630901, PMID 9278503, PMID 3003115, PMID 1379743, PMID 7771772, PMID 392469